Reactions with no subsystem in Cellvibrio japonicus (strain Ueda107) (part 2 of 6)
Subsystem of Path2Models BMID000000140293, a genome-scale metabolic model of Cellvibrio japonicus (strain Ueda107). It holds 806 reactions and 567 genes.

148. MNXR24110_i, EC 1.8.1.4
   H(+) + NADH(2-) + a [pyruvate dehydrogenase E2 protein] N6-lipoyl-L-lysine <=> a [pyruvate dehydrogenase E2 protein] N6-dihydrolipoyl-L-lysine + NAD(+)  (intracellular)

149. 2-Oxoglutarate dehydrogenase complex, EC 1.2.1.52, 1.2.4.2, 1.8.1.4, 2.3.1.61
   CoA + 2-oxoglutarate + NAD(+) <=> NADH(2-) + CO(2) + succinyl-CoA(5-)  (intracellular)
   Genes: CJA_1505 or CJA_1506 or CJA_1507 or CJA_3573

150. 2-oxoglutarate:[dihydrolipoyllysine-residue succinyltransferase]-lipoyllysine 2-oxidoreductase (decarboxylating, acceptor-succinylating), EC 1.2.4.2
   2 H(+) + 2-oxoglutarate + Enzyme N6-(lipoyl)lysine <=> CO(2) + [Dihydrolipoyllysine-residue succinyltransferase] S-succinyldihydrolipoyllysine  (intracellular)
   Genes: CJA_1505 or CJA_1506 or CJA_1507 or CJA_3573

151. RXN-13158.c, EC 1.1.1.85
   NAD(+) + (2R,3S)-3-isopropylmalate(2-) <=> NADH(2-) + CO(2) + 4-methyl-2-oxopentanoate  (intracellular)
   Genes: CJA_1746 or MetaCyc_GHIT_1739_MONOMER

152. MNXR62871_i, EC 4.1.1.-
   H(+) + 3-oxo monocarboxylic acid <=> CO(2) + methyl ketone  (intracellular)

153. MNXR63219_i
   H(+) + a 2(R)-hydroperoxy fatty acid <=> CO(2) + H2O + fatty aldehyde  (intracellular)

154. MNXR64144_i, EC 1.2.1.-
   H2O + fatty aldehyde + NAD(+) <=> 2 H(+) + NADH(2-) + a 2,3,4-saturated fatty acid  (intracellular)

155. MNXR61858_i, EC 6.2.1.3
   diphosphate(3-) + AMP + a 2,3,4-saturated fatty acyl CoA <=> CoA + ATP + a 2,3,4-saturated fatty acid  (intracellular)
   Genes: MetaCyc_GHIT_1074_MONOMER

156. MNXR64197_i, EC 3.1.2.2
   H2O + a 2,3,4-saturated fatty acyl CoA <=> H(+) + CoA + a 2,3,4-saturated fatty acid  (intracellular)
   Genes: MetaCyc_GHIT_1609_MONOMER

157. L-Histidinol:NAD+ oxidoreductase, EC 1.1.1.23
   3 H(+) + 2 NADH(2-) + L-histidine zwitterion <=> L-histidinol(1+) + H2O + 2 NAD(+)  (intracellular)
   Genes: CJA_2794 or MetaCyc_GHIT_2785_MONOMER

158. MNXR62331_i, EC 1.2.1.27
   H(+) + NADH(2-) + bicarbonate + propanoyl-CoA <=> CoA + H2O + NAD(+) + (S)-methylmalonate semialdehyde  (intracellular)
   Genes: MetaCyc_GHIT_2079_MONOMER

159. RXN-14056
   (R)-methylmalonate-semialdehyde <=> (S)-methylmalonate semialdehyde  (intracellular)

160. 3-methyl-2-oxobutanoate:NAD+ oxidoreductase (CoA-mehtylpropanoylating), EC 1.2.1.25
   CoA + 3-methyl-2-oxobutanoate + NAD(+) <=> NADH(2-) + CO(2) + isobutyryl-CoA  (intracellular)

161. MNXR24112_i, EC 1.2.4.1
   H(+) + pyruvate + a [pyruvate dehydrogenase E2 protein] N6-lipoyl-L-lysine <=> CO(2) + a [pyruvate dehydrogenase E2 protein] N6-S-acetyldihydrolipoyl-L-lysine  (intracellular)
   Genes: MetaCyc_GHIT_1331_MONOMER

162. MNXR62612_i
   Thiamine diphosphate + a [pyruvate dehydrogenase E2 protein] N6-S-acetyldihydrolipoyl-L-lysine <=> a [pyruvate dehydrogenase E2 protein] N6-lipoyl-L-lysine + 2-Hydroxyethyl-ThPP  (intracellular)
   Genes: MetaCyc_GHIT_1331_MONOMER

163. 2-Acetolactate pyruvate-lyase (carboxylating), EC 2.2.1.6
   pyruvate + 2-Hydroxyethyl-ThPP <=> H(+) + 2-acetyllactate + Thiamine diphosphate  (intracellular)
   Genes: CJA_0664 or CJA_0665 or CJA_0759

164. MNXR63289_i
   H(+) + 2-acetyllactate + an oxidized electron acceptor <=> CO(2) + butane-2,3-dione + AH2  (intracellular)

165. succinate:acceptor oxidoreductase, EC 1.3.99.1
   AH2 + fumarate(2-) <=> succinate(2-) + an oxidized electron acceptor  (intracellular)
   Genes: CJA_1501 or CJA_1502 or CJA_1503 or CJA_1504 or MetaCyc_GHIT_1495_MONOMER or MetaCyc_GHIT_1498_MONOMER

166. MNXR62055_i, EC 1.14.-.-
   H2O + 3-demethylubiquinol-8 + an oxidized electron acceptor <=> 5-methoxy-2-methyl-3-octaprenylhydroquinone + AH2 + dioxygen  (intracellular)
   Genes: MetaCyc_GHIT_295_MONOMER

167. MNXR36762_i, EC 2.1.1.201
   H(+) + 5-methoxy-2-methyl-3-octaprenylhydroquinone + S-adenosyl-L-homocysteine <=> S-adenosyl-L-methionine + 6-methoxy-2-octaprenylhydroquinone  (intracellular)
   Genes: MetaCyc_GHIT_3632_MONOMER

168. MNXR36761_i, EC 1.14.13.-
   H2O + NADP(+) + 6-methoxy-2-octaprenylhydroquinone <=> H(+) + 2-methoxy-6-(all-trans-octaprenyl)phenol + dioxygen + NADPH  (intracellular)
   Genes: MetaCyc_GHIT_295_MONOMER

169. MNXR19333_i, EC 1.13.12.16
   nitroethane + dioxygen <=> nitrite + acetaldehyde + MNXM9214_i  (intracellular)
   Genes: MetaCyc_GHIT_1198_MONOMER

170. MNXR9226_i, EC 3.7.1.12
   H2O + cobalt-precorrin-5A <=> H(+) + cobalt-precorrin-5B + acetaldehyde  (intracellular)

171. MNXR9218_i, EC 2.1.1.195
   2 H(+) + S-adenosyl-L-homocysteine + cobalt-precorrin-6A <=> S-adenosyl-L-methionine + cobalt-precorrin-5B  (intracellular)

172. MNXR57388_i, EC 2.1.1.173
   H(+) + N2-methylguanine2445 in 23S rRNA + S-adenosyl-L-homocysteine <=> guanine2445 in 23S rRNA + S-adenosyl-L-methionine  (intracellular)
   Genes: MetaCyc_GHIT_2148_MONOMER

173. MNXR1632_i, EC 2.1.1.64
   H(+) + S-adenosyl-L-homocysteine + ubiquinol-8 <=> S-adenosyl-L-methionine + 3-demethylubiquinol-8  (intracellular)
   Genes: MetaCyc_GHIT_2120_MONOMER

174. MNXR24845_i, EC 2.1.1.33
   S-adenosyl-L-homocysteine + N7-methylguanine46 in tRNA <=> guanine46 in tRNA + S-adenosyl-L-methionine  (intracellular)
   Genes: MetaCyc_GHIT_3484_MONOMER

175. MNXR23690_i, EC 2.1.1.163
   H(+) + menaquinone-7 + S-adenosyl-L-homocysteine <=> demethylmenaquinone-7 + S-adenosyl-L-methionine  (intracellular)
   Genes: MetaCyc_GHIT_3632_MONOMER

176. MNXR23710_i, EC 2.1.1.163
   H(+) + S-adenosyl-L-homocysteine + menaquinol-6 <=> S-adenosyl-L-methionine + demethylmenaquinol-6  (intracellular)
   Genes: MetaCyc_GHIT_3632_MONOMER

177. MNXR710_i, EC 2.1.1.163
   H(+) + S-adenosyl-L-homocysteine + menaquinol-8 <=> S-adenosyl-L-methionine + 2-demethylmenaquinol-8  (intracellular)
   Genes: MetaCyc_GHIT_3632_MONOMER

178. RXN-13826
   precorrin-7: C44H52N4O14 + S-adenosyl-L-methionine <=> precorrin-8X(7-) + S-adenosyl-L-homocysteine + 2 H(+)  (intracellular)

179. RXN-13824
   precorrin-6B + S-adenosyl-L-methionine <=> precorrin-7: C44H52N4O14 + S-adenosyl-L-homocysteine + CO(2) + 3 H(+)  (intracellular)

180. MNXR32316_i, EC 2.1.1.152
   H(+) + S-adenosyl-L-homocysteine + acetate + precorrin-6A <=> precorrin-5(8-) + S-adenosyl-L-methionine + H2O  (intracellular)

181. MNXR36765_i, EC 2.1.1.131
   2 H(+) + precorrin-4(8-) + S-adenosyl-L-homocysteine <=> S-adenosyl-L-methionine + precorrin-3B  (intracellular)

182. MNXR37261_i, EC 1.14.13.83
   H2O + NAD(+) + precorrin-3B <=> H(+) + NADH(2-) + precorrin-3A(7-) + dioxygen  (intracellular)

183. MNXR22348_i
   NADH(2-) + H2O <=> (6S)-6beta-hydroxy-1,4,5,6-tetrahydronicotinamide adenine dinucleotide  (intracellular)

184. MNXR37719_i, EC 1.5.1.-
   5,6,7,8-tetrahydrobiopterin + NAD(+) <=> H(+) + NADH(2-) + 7,8-dihydrobiopterin  (intracellular)

185. MNXR37718_i, EC 4.2.1.96
   4a-hydroxytetrahydrobiopterin <=> H2O + 7,8-dihydrobiopterin  (intracellular)
   Genes: MetaCyc_GHIT_2270_MONOMER

186. (S)-3-methyl-2-oxopentanoate:NAD+ 2-oxidoreductase (CoA-methylbutanoylating), EC 1.2.1.-, 1.2.1.25
   CoA + (S)-3-methyl-2-oxovalerate + NAD(+) <=> NADH(2-) + CO(2) + 2-methylbutanoyl-CoA  (intracellular)
   Genes: MetaCyc_GHIT_1500_MONOMER

187. MNXR37192_i, EC 2.3.1.168
   2-methylbutanoyl-CoA + an [apo BCAA dehydrogenase E2 protein] N6-dihydrolipoyl-L-lysine <=> [lipoamide acyltransferase] N6-S-[2-methylbutanoyl]dihydrolipoyl-L-lysine + CoA  (intracellular)

188. MNXR20554_i, EC 1.2.4.4
   (S)-3-methyl-2-oxovalerate + an [apo BCAA dehydrogenase E2 protein] N6-lipoyl-L-lysine <=> [lipoamide acyltransferase] N6-S-[2-methylbutanoyl]dihydrolipoyl-L-lysine + CO(2)  (intracellular)

189. MNXR61836_i, EC 2.3.1.37
   H(+) + glycine + succinyl-CoA <=> CoA + CO(2) + 5-aminolevulinate  (intracellular)
   Genes: MetaCyc_GHIT_427_MONOMER

190. Cyanate aminohydrolase, EC 4.2.1.104
   H(+) + 2 CO(2) + NH4(+) <=> 3 H(+) + isocyanic acid + bicarbonate  (intracellular)
   Genes: MetaCyc_GHIT_12_MONOMER

191. MNXR61852_i, EC 6.4.1.2
   H(+) + ADP + phosphate + malonyl-CoA <=> acetyl-CoA(4-) + ATP + bicarbonate  (intracellular)
   Genes: MetaCyc_GHIT_2731_MONOMER or MetaCyc_GHIT_1128_MONOMER or MetaCyc_GHIT_1746_MONOMER or MetaCyc_GHIT_2732_MONOMER

192. R07641, EC 6.3.4.16, 6.3.5.5
   2 H(+) + carbamoyl phosphate(2-) + 2 ADP + phosphate <=> NH4(+) + 2 ATP + bicarbonate  (intracellular)
   Genes: MetaCyc_GHIT_2677_MONOMER or MetaCyc_GHIT_2678_MONOMER

193. MNXR20175_i, EC 6.3.4.14
   H(+) + a carboxylated-biotinylated [BCCP dimer] + ADP + phosphate <=> ATP + bicarbonate + a biotinylated [BCCP dimer]  (intracellular)

194. MNXR6776_i, EC 4.1.1.31
   oxaloacetate + phosphate <=> bicarbonate + phosphoenolpyruvate  (intracellular)
   Genes: MetaCyc_GHIT_2941_MONOMER

195. MNXR61613_i, EC 2.7.3.9
   pyruvate + 3'-phospho-L-histidine <=> a [protein]-L-histidine + phosphoenolpyruvate  (intracellular)
   Genes: MetaCyc_GHIT_466_MONOMER

196. MNXR62005_i, EC 2.7.1.69
   3'-phospho-L-histidine + alpha-lactose <=> lactose 6-phosphate + a [protein]-L-histidine  (intracellular)
   Genes: MetaCyc_GHIT_2799_MONOMER

197. MNXR61950_i, EC 2.7.1.69
   H2O + a [protein]-L-histidine + D-fructofuranose 1-phosphate(2-) <=> keto-D-fructose + 3'-phospho-L-histidine  (intracellular)
   Genes: MetaCyc_GHIT_2799_MONOMER

198. MNXR61962_i, EC 5.3.1.5
   D-glucopyranose <=> keto-D-fructose  (intracellular)
   Genes: MetaCyc_GHIT_3051_MONOMER

199. MNXR19200_i, EC 1.1.99.28
   beta-D-glucose + keto-D-fructose <=> D-glucono-1,5-lactone + D-glucitol  (intracellular)
   Genes: MetaCyc_GHIT_2415_MONOMER

200. MNXR61610_i, EC 2.7.1.69
   sucrose + 3'-phospho-L-histidine <=> a [protein]-L-histidine + sugar phosphate  (intracellular)
   Genes: MetaCyc_GHIT_2799_MONOMER

201. MNXR19579_i, EC 2.7.13.3
   H(+) + a protein N-phospho-L-histidine + ADP <=> ATP + a [protein]-L-histidine  (intracellular)
   Genes: MetaCyc_GHIT_2130_MONOMER or MetaCyc_GHIT_2549_MONOMER or MetaCyc_GHIT_149_MONOMER or MetaCyc_GHIT_3387_MONOMER

202. MNXR63875_i, EC 6.4.1.2
   a biotinylated [BCCP dimer] + malonyl-CoA <=> a carboxylated-biotinylated [BCCP dimer] + acetyl-CoA(4-)  (intracellular)
   Genes: MetaCyc_GHIT_1128_MONOMER or MetaCyc_GHIT_1746_MONOMER or MetaCyc_GHIT_2732_MONOMER

203. RXN-13870
   3-amino-4-hydroxybenzoate: C7H6NO3 + acetyl-CoA(4-) <=> 3-acetylamino-4-hydroxybenzoate: C9H8NO4 + CoA  (intracellular)
   Genes: MetaCyc_GHIT_3746_MONOMER

204. RXN-13871
   3-amino-4-hydroxybenzaldehyde + acetyl-CoA(4-) <=> 3-acetylamino-4-hydroxybenzaldehyde: C9H9NO3 + CoA  (intracellular)
   Genes: MetaCyc_GHIT_3746_MONOMER

205. Acetyl-CoA:N-hydroxyarylamine O-acetyltransferase, EC 2.3.1.118
   CoA + N-acetoxyarylamine <=> an N-hydroxy-arylamine + acetyl-CoA(4-)  (intracellular)
   Genes: MetaCyc_GHIT_3746_MONOMER

206. MNXR61888_i, EC 2.3.1.5
   aromatic amine + acetyl-CoA(4-) <=> CoA + N-phenylacetamide  (intracellular)
   Genes: MetaCyc_GHIT_3746_MONOMER

207. MNXR63950_i, EC 2.3.1.16, 2.3.1.n11
   CoA + 3-oxo-5,6-dehydrosuberyl-CoA <=> acetyl-CoA(4-) + 2,3-dehydroadipyl-CoA  (intracellular)
   Genes: MetaCyc_GHIT_1686_MONOMER

208. MNXR63951_i, EC 4.2.1.17
   H2O + 2,3-dehydroadipyl-CoA <=> 3-hydroxyadipyl-CoA  (intracellular)
   Genes: MetaCyc_GHIT_2401_MONOMER

209. MNXR55229_i
   3 H(+) + acetyl-CoA(4-) + 3-hydroxyadipyl-CoA <=> CoA + 2-[(1R,6S)-1,6-dihydroxycyclohexa-2,4-dien-1-yl]acetyl-coA + 2 H2O  (intracellular)
   Genes: MetaCyc_GHIT_2401_MONOMER

210. MNXR63213_i, EC 2.3.1.174
   CoA + 3-oxoadipyl-CoA(5-) <=> acetyl-CoA(4-) + succinyl-CoA  (intracellular)
   Genes: MetaCyc_GHIT_1686_MONOMER

211. MNXR61879_i, EC 2.3.1.109
   H(+) + CoA + N(2)-(3-carboxylatopropionyl)-L-arginine(1-) <=> L-argininium(1+) + succinyl-CoA  (intracellular)

212. MNXR64196_i, EC 2.3.1.117
   H2O + (S)-2,3,4,5-tetrahydrodipicolinate(2-) + succinyl-CoA <=> CoA + L-2-succinylamino-6-oxoheptanedioate(3-)  (intracellular)
   Genes: MetaCyc_GHIT_1099_MONOMER

213. MNXR64187_i, EC 6.2.1.5
   ADP + phosphate + succinyl-CoA <=> CoA + succinate(2-) + ATP  (intracellular)
   Genes: MetaCyc_GHIT_1502_MONOMER or MetaCyc_GHIT_1503_MONOMER

214. phytanoyl-CoA, 2-oxoglutarate:oxygen oxidoreductase (2-hydroxylating), EC 1.14.11.18
   CO(2) + succinate(2-) + 2-hydroxyphytanoyl-CoA(4-) <=> 2-oxoglutarate + dioxygen + phytanoyl-CoA(4-)  (intracellular)
   Genes: MetaCyc_GHIT_3212_MONOMER or MetaCyc_GHIT_3240_MONOMER or MetaCyc_GHIT_3535_MONOMER

215. MNXR19607_i, EC 1.2.4.2
   2 H(+) + a [2-oxoglutarate dehydrogenase E2 protein] N6-lipoyl-L-lysine + 2-oxoglutarate <=> a [2-oxoglutarate dehydrogenase E2 protein] N6-S-succinyldihydrolipoyl-L-lysine + CO(2)  (intracellular)
   Genes: MetaCyc_GHIT_1341_MONOMER or MetaCyc_GHIT_3478_MONOMER or MetaCyc_GHIT_1499_MONOMER

216. MNXR63852_i, EC 2.3.1.61
   H(+) + a [2-oxoglutarate dehydrogenase E2 protein] N6-dihydrolipoyl-L-lysine + succinyl-CoA <=> CoA + a [2-oxoglutarate dehydrogenase E2 protein] N6-S-succinyldihydrolipoyl-L-lysine  (intracellular)
   Genes: MetaCyc_GHIT_1500_MONOMER

217. MNXR11510_i, EC 6.3.4.6
   2 H(+) + urea-1-carboxylate + ADP + phosphate <=> urea + CO(2) + H2O + ATP  (intracellular)
   Genes: MetaCyc_GHIT_1239_MONOMER

218. MNXR61463_i, EC 1.2.4.4
   H(+) + 3-methyl-2-oxobutanoate + an [apo BCAA dehydrogenase E2 protein] N6-lipoyl-L-lysine <=> an [apo BCAA dehydrogenase E2 protein] N6-S-[2-methylpropanoyl]dihydrolipoyl-L-lysine + CO(2)  (intracellular)

219. MNXR19382_i, EC 2.3.1.168
   isobutyryl-CoA + an [apo BCAA dehydrogenase E2 protein] N6-dihydrolipoyl-L-lysine <=> an [apo BCAA dehydrogenase E2 protein] N6-S-[2-methylpropanoyl]dihydrolipoyl-L-lysine + CoA  (intracellular)

220. MNXR9219_i, EC 2.1.1.196
   2 H(+) + S-adenosyl-L-methionine + cobalt-precorrin-7 <=> CO(2) + S-adenosyl-L-homocysteine + cobalt-precorrin-8x  (intracellular)

221. MNXR37818_i
   cobalt-precorrin-8x <=> cobyrinate  (intracellular)

222. MNXR63614_i, EC 6.3.5.11
   2 H2O + 2 ATP + 2 L-glutamine zwitterion + cobyrinate <=> 3 H(+) + 2 ADP + 2 L-glutamate + 2 phosphate + cob(II)yrinic acid a,c diamide(4-)  (intracellular)

223. MNXR62101_i, EC 1.16.8.1
   3 H(+) + flavin mononucleotide + 2 cob(I)yrinate a,c-diamide <=> FMNH2 + 2 cob(II)yrinic acid a,c diamide(4-)  (intracellular)
   Genes: MetaCyc_GHIT_1798_MONOMER

224. MNXR55404_i, EC 1.14.14.5
   H(+) + H2O + glycolaldehyde + flavin mononucleotide + HSO(3)(-) <=> 2-hydroxyethane-1-sulfonate + FMNH2 + dioxygen  (intracellular)
   Genes: MetaCyc_GHIT_2312_MONOMER or MetaCyc_GHIT_2326_MONOMER or MetaCyc_GHIT_2258_MONOMER

225. MNXR55407_i, EC 1.14.14.5
   H(+) + butanal + H2O + flavin mononucleotide + HSO(3)(-) <=> FMNH2 + dioxygen + butane-1-sulfonate  (intracellular)
   Genes: MetaCyc_GHIT_2312_MONOMER or MetaCyc_GHIT_2326_MONOMER or MetaCyc_GHIT_2258_MONOMER

226. MNXR23444_i, EC 1.14.99.40
   H(+) + NADH(2-) + FMNH2 + dioxygen <=> 5,6-dimethylbenzimidazole + D-erythrose 4-phosphate(2-) + unknown + NAD(+)  (intracellular)

227. MNXR61443_i, EC 1.1.1.178
   H(+) + NADH(2-) + 2-methylacetoacetyl-CoA(4-) <=> 2-methyl-3-hydroxybutyryl-CoA + NAD(+)  (intracellular)

228. MNXR64201_i, EC 4.2.1.17
   H2O + 2-methylbut-2-enoyl-CoA <=> 2-methyl-3-hydroxybutyryl-CoA  (intracellular)
   Genes: MetaCyc_GHIT_2401_MONOMER

229. MNXR63156_i, EC 1.2.1.10
   H(+) + NADH(2-) + isobutyryl-CoA <=> CoA + isobutyraldehyde + NAD(+)  (intracellular)
   Genes: MetaCyc_GHIT_1522_MONOMER

230. MNXR22890_i, EC 1.1.1.1
   H(+) + NADH(2-) + isobutyraldehyde <=> isobutanol + NAD(+)  (intracellular)
   Genes: MetaCyc_GHIT_3329_MONOMER

231. MNXR21100_i, EC 1.1.1.1
   H(+) + NADH(2-) + 3-methoxy-4-hydroxyphenylglycolaldehyde <=> 3-methoxy-4-hydroxyphenylglycol + NAD(+)  (intracellular)
   Genes: MetaCyc_GHIT_3329_MONOMER

232. MNXR22914_i, EC 1.1.1.1
   H(+) + NADH(2-) + 3-methylthiopropanal <=> 3-methylthiopropanol + NAD(+)  (intracellular)
   Genes: MetaCyc_GHIT_3329_MONOMER

233. Secondary_alcohol:NAD+ oxidoreductase, EC 1.1.1.1, 1.1.1.-
   H(+) + NADH(2-) + ketone <=> a secondary alcohol + NAD(+)  (intracellular)
   Genes: MetaCyc_GHIT_3329_MONOMER

234. RXN66-478
   phytol + NAD(+) <=> phytenal: C20H38O + NADH(2-) + H(+)  (intracellular)
   Genes: MetaCyc_GHIT_3329_MONOMER

235. 3-Methylbutanol:NAD(P) oxidoreductase, EC 1.1.1.1, 1.1.1.265
   H(+) + NADH(2-) + 3-methylbutanal <=> isoamylol + NAD(+)  (intracellular)
   Genes: MetaCyc_GHIT_3329_MONOMER

236. MNXR22689_i, EC 1.1.1.1
   H(+) + NADH(2-) + 3-indoleglycolaldehyde <=> NAD(+) + indole-3-glycol  (intracellular)
   Genes: MetaCyc_GHIT_3329_MONOMER

237. 4-(phosphonooxy)threonine:NAD oxidoreductase, EC 1.1.1.262
   NADH(2-) + 3-ammonio-2-oxopropyl phosphate(1-) + CO(2) <=> 4-(phosphonooxy)-L-threonine + NAD(+)  (intracellular)
   Genes: MetaCyc_GHIT_860_MONOMER

238. MNXR23954_i, EC 1.3.1.9
   H(+) + NADH(2-) + a trans hexadecenoyl-[acp] <=> a palmitoyl-[acp] + NAD(+)  (intracellular)

239. MNXR63788_i, EC 2.3.1.41
   H(+) + a palmitoyl-[acp] + malonyl-CoA <=> a 3-oxo-stearoyl-[acp] + CoA + CO(2)  (intracellular)
   Genes: MetaCyc_GHIT_1427_MONOMER or MetaCyc_GHIT_117_MONOMER or MetaCyc_GHIT_749_MONOMER

240. RXN3O-1803
   a palmitoyl-[acp] + a malonyl-[acp] <=> a 3-oxo-stearoyl-[acp] + CO(2) + holo-[acyl-carrier protein]  (intracellular)
   Genes: MetaCyc_GHIT_1427_MONOMER

241. MNXR64009_i, EC 2.3.1.41
   a cis-delta17-C36:1-[acp] + a malonyl-[acp] <=> a cis-delta19-3-oxo-C38:1-[acp] + CO(2) + holo-[acyl-carrier protein]  (intracellular)
   Genes: MetaCyc_GHIT_117_MONOMER or MetaCyc_GHIT_749_MONOMER

242. MNXR64020_i, EC 2.3.1.41
   a cis-delta11-3-oxo-C30:1-[acp] + CO(2) + holo-[acyl-carrier protein] <=> a cis-delta9-C28:1-[acp] + a malonyl-[acp]  (intracellular)
   Genes: MetaCyc_GHIT_117_MONOMER or MetaCyc_GHIT_749_MONOMER

243. MNXR64045_i, EC 2.3.1.41
   a cis-delta5-C24:1-[acp] + a malonyl-[acp] <=> a cis-delta7-3-oxo-C26:1-[acp] + CO(2) + holo-[acyl-carrier protein]  (intracellular)
   Genes: MetaCyc_GHIT_117_MONOMER or MetaCyc_GHIT_749_MONOMER

244. MNXR37885_i, EC 2.3.1.41
   CO(2) + a 3-oxo-palmitoyl-[acp] + holo-[acyl-carrier protein] <=> a myristoyl-[acp] + a malonyl-[acp]  (intracellular)
   Genes: MetaCyc_GHIT_117_MONOMER or MetaCyc_GHIT_749_MONOMER

245. MNXR64034_i, EC 2.3.1.41
   a cis-delta11-C30:1-[acp] + a malonyl-[acp] <=> a cis-delta13-3-oxo-C32:1-[acp] + CO(2) + holo-[acyl-carrier protein]  (intracellular)
   Genes: MetaCyc_GHIT_117_MONOMER or MetaCyc_GHIT_749_MONOMER

246. MNXR63775_i, EC 3.1.2.14
   H2O + a stearoyl-[acp] <=> H(+) + stearate + holo-[acyl-carrier protein]  (intracellular)

247. MNXR64047_i, EC 2.3.1.41
   a cis-delta13-C32:1-[acp] + a malonyl-[acp] <=> a cis-delta15-3-oxo-C34:1-[acp] + CO(2) + holo-[acyl-carrier protein]  (intracellular)
   Genes: MetaCyc_GHIT_117_MONOMER or MetaCyc_GHIT_749_MONOMER

248. MNXR64038_i, EC 2.3.1.41
   a cis-docos-3-enoyl-[acp] + a malonyl-[acp] <=> a cis-delta5-3-oxo-C24:1-[acp] + CO(2) + holo-[acyl-carrier protein]  (intracellular)
   Genes: MetaCyc_GHIT_117_MONOMER or MetaCyc_GHIT_749_MONOMER

249. MNXR36837_i, EC 2.3.1.41
   CO(2) + a 3-oxoacyl-[acp] + holo-[acyl-carrier protein] <=> a 2,3,4-saturated fatty acyl-[acp] + a malonyl-[acp]  (intracellular)
   Genes: MetaCyc_GHIT_97_MONOMER or MetaCyc_GHIT_117_MONOMER or MetaCyc_GHIT_749_MONOMER

250. MNXR20330_i, EC 1.3.1.9
   H(+) + NADH(2-) + a trans-2-enoyl-[acyl-carrier protein] <=> a 2,3,4-saturated fatty acyl-[acp] + NAD(+)  (intracellular)

251. MNXR20331_i, EC 1.3.1.10
   H(+) + a trans-2-enoyl-[acyl-carrier protein] + NADPH <=> NADP(+) + a 2,3,4-saturated fatty acyl-[acp]  (intracellular)

252. MNXR32099_i, EC 1.3.1.54
   H(+) + NADPH + precorrin-6A <=> NADP(+) + precorrin-6B  (intracellular)

253. MNXR1262_i
   H(+) + cobalt-precorrin-6A + NADPH <=> cobalt-precorrin-6B + NADP(+)  (intracellular)

254. MNXR17541_i, EC 2.1.1.-
   H(+) + S-adenosyl-L-homocysteine + cobalt-precorrin-7 <=> S-adenosyl-L-methionine + cobalt-precorrin-6B  (intracellular)

255. MNXR4115_i, EC 2.1.1.130
   H(+) + precorrin-3A(7-) + S-adenosyl-L-homocysteine <=> S-adenosyl-L-methionine + precorrin-2(7-)  (intracellular)

256. MNXR63613_i, EC 4.99.1.3
   4 H(+) + cobalt-precorrin-2 <=> precorrin-2(7-) + Co(2+)  (intracellular)

257. MNXR61936_i, EC 1.3.1.76
   2 H(+) + NADH(2-) + sirohydrochlorin <=> H(+) + precorrin-2(7-) + NAD(+)  (intracellular)
   Genes: MetaCyc_GHIT_2542_MONOMER

258. MNXR6043_i, EC 2.1.1.107
   S-adenosyl-L-homocysteine + precorrin-2(7-) <=> S-adenosyl-L-methionine + precorrin-1(8-)  (intracellular)
   Genes: MetaCyc_GHIT_3373_MONOMER or MetaCyc_GHIT_323_MONOMER

259. S-adenosyl-L-methionine:uroporphyrinogen-III C-methyltransferase, EC 2.1.1.107
   H(+) + S-adenosyl-L-homocysteine + precorrin-1(8-) <=> S-adenosyl-L-methionine + uroporphyrinogen III(8-)  (intracellular)
   Genes: MetaCyc_GHIT_323_MONOMER

260. MNXR37817_i, EC 2.1.1.133
   S-adenosyl-L-homocysteine + cobalt-precorrin-5A <=> S-adenosyl-L-methionine + cobalt-precorrin-4  (intracellular)
   Genes: MetaCyc_GHIT_323_MONOMER

261. MNXR37816_i, EC 2.1.1.131
   H(+) + S-adenosyl-L-methionine + cobalt-precorrin-3 <=> S-adenosyl-L-homocysteine + cobalt-precorrin-4  (intracellular)

262. MNXR37815_i, EC 2.1.1.151
   H(+) + S-adenosyl-L-homocysteine + cobalt-precorrin-3 <=> S-adenosyl-L-methionine + cobalt-precorrin-2  (intracellular)

263. MNXR57577_i, EC 4.1.99.17
   3 H(+) + 5'-deoxyadenosine + formate + L-methionine zwitterion + 4-amino-2-methyl-5-phosphonatomethylpyrimidine(2-) + carbon monoxide <=> S-adenosyl-L-methionine + 5-amino-1-(5-phosphonato-D-ribosyl)imidazol-3-ium  (intracellular)
   Genes: MetaCyc_GHIT_2900_MONOMER

264. MNXR56999_i, EC 2.1.1.34
   H(+) + a 2'-O-methylguanosine18 in tRNA + S-adenosyl-L-homocysteine <=> S-adenosyl-L-methionine + a guanosine18 in tRNA  (intracellular)
   Genes: MetaCyc_GHIT_2655_MONOMER

265. MNXR62389_i, EC 2.1.1.197
   S-adenosyl-L-homocysteine + malonyl-CoA methyl ester <=> S-adenosyl-L-methionine + malonyl-CoA  (intracellular)

266. MNXR63794_i, EC 2.3.1.41
   H(+) + an octanoyl-[acp] + malonyl-CoA <=> CoA + CO(2) + a 3-oxo-decanoyl-[acp]  (intracellular)
   Genes: MetaCyc_GHIT_1427_MONOMER or MetaCyc_GHIT_117_MONOMER or MetaCyc_GHIT_749_MONOMER

267. MNXR37882_i, EC 2.3.1.41
   CO(2) + a 3-oxo-decanoyl-[acp] + holo-[acyl-carrier protein] <=> an octanoyl-[acp] + a malonyl-[acp]  (intracellular)

268. MNXR23950_i, EC 1.3.1.9
   H(+) + NADH(2-) + a trans oct-2-enoyl-[acp] <=> an octanoyl-[acp] + NAD(+)  (intracellular)

269. MNXR63989_i, EC 2.3.1.181
   an octanoyl-[acp] + lipoylprotein <=> a [lipoyl-carrier protein] N6-octanoyl-L-lysine + holo-[acyl-carrier protein]  (intracellular)
   Genes: MetaCyc_GHIT_796_MONOMER

270. MNXR63877_i
   ATP + octanoate + lipoylprotein <=> diphosphate(3-) + AMP + a [lipoyl-carrier protein] N6-octanoyl-L-lysine  (intracellular)

271. MNXR63990_i, EC 2.8.1.8
   2 5'-deoxyadenosine + 2 L-methionine zwitterion + a [lipoyl-carrier protein] N6-lipoyl-L-lysine <=> 2 S-adenosyl-L-methionine + a [lipoyl-carrier protein] N6-octanoyl-L-lysine + 2 hydrogen sulfide  (intracellular)
   Genes: MetaCyc_GHIT_797_MONOMER

272. MNXR57578_i, EC 4.1.99.19
   2 H(+) + 2-iminoacetate + 5'-deoxyadenosine + L-methionine zwitterion + 4-methylphenol + an oxidized electron acceptor <=> S-adenosyl-L-methionine + AH2 + L-tyrosine zwitterion  (intracellular)

273. MNXR62003_i, EC 1.1.99.13
   AH2 + 3'-ketolactose <=> an oxidized electron acceptor + alpha-lactose  (intracellular)
   Genes: MetaCyc_GHIT_3091_MONOMER

274. AMP,sulfite:acceptor oxidoreductase (adenosine-5'-phosphosulfate-forming), EC 1.8.99.2
   2 H(+) + AMP + HSO(3)(-) + an oxidized electron acceptor <=> AH2 + adenosine 5'-phosphosulfate  (intracellular)
   Genes: MetaCyc_GHIT_2247_MONOMER

275. MNXR62678_i, EC 1.3.99.-
   3-oxo-23,24-bisnorchol-4-en-22-oyl-CoA + an oxidized electron acceptor <=> 3-oxo-23,24-bisnorchol-4,17(20)-dien-22-oyl-CoA + AH2  (intracellular)

276. MNXR22339_i, EC 4.2.1.-
   3-oxo-23,24-bisnorchol-4,17(20)-dien-22-oyl-CoA + H2O <=> 3-oxo-23,24-bisnorchol-4-en-17-ol-22-oyl-CoA  (intracellular)

277. MNXR62679_i, EC 2.3.1.-
   androstenedione + propanoyl-CoA <=> 3-oxo-23,24-bisnorchol-4-en-17-ol-22-oyl-CoA  (intracellular)

278. MNXR62673_i, EC 1.3.99.-
   3-oxochol-4-en-24-oyl-CoA + an oxidized electron acceptor <=> 3-oxochol-4,22-dien-24-oyl-CoA + AH2  (intracellular)

279. MNXR22323_i, EC 4.2.1.-
   3-oxochol-4,22-dien-24-oyl-CoA + H2O <=> 22-hydroxy-3-oxochol-4-en-24-oyl-CoA  (intracellular)

280. MNXR22324_i, EC 1.1.1.35
   H(+) + NADH(2-) + 3,22-dioxochol-4-en-24-oyl-CoA <=> NAD(+) + 22-hydroxy-3-oxochol-4-en-24-oyl-CoA  (intracellular)

281. MNXR23952_i, EC 1.3.1.9
   H(+) + NADH(2-) + a trans dodec-2-enoyl-[acp] <=> a dodecanoyl-[acp] + NAD(+)  (intracellular)

282. MNXR37884_i, EC 2.3.1.41
   CO(2) + a 3-oxo-myristoyl-[acp] + holo-[acyl-carrier protein] <=> a dodecanoyl-[acp] + a malonyl-[acp]  (intracellular)

283. MNXR36778_i, EC 2.3.1.179
   a 3-oxo-cis-vaccenoyl-[acp] + CO(2) + holo-[acyl-carrier protein] <=> a palmitoleoyl-[acp] + a malonyl-[acp]  (intracellular)

284. MNXR37790_i
   a 3-oxo-petroslinoyl-[acp] + CO(2) + holo-[acyl-carrier protein] <=> a Δ4-hexadecenoyl-[acp] + a malonyl-[acp]  (intracellular)

285. MNXR37881_i, EC 2.3.1.41
   CO(2) + a 3-oxo-octanoyl-[acp] + holo-[acyl-carrier protein] <=> a malonyl-[acp] + a hexanoyl-[acp]  (intracellular)

286. MNXR24531_i, EC 2.3.1.41
   CoA + CO(2) + a 3-oxo-behenoyl-[acp] <=> icosanoyl-CoA(4-) + a malonyl-[acp]  (intracellular)
   Genes: MetaCyc_GHIT_97_MONOMER or MetaCyc_GHIT_1427_MONOMER or MetaCyc_GHIT_117_MONOMER or MetaCyc_GHIT_749_MONOMER